B_fragilis_HM_712 (behzadk/ParaGEM): Anaplerotic Reactions
Organism: an organism or community that the file does not name
4 reactions and 5 genes.
The model file names no subsystems; reactions are grouped by the subsystem or pathway that their identifiers have in BiGG, VMH, KEGG or MetaCyc, so a group may be only a fragment of its pathway.

reaction | equation | compartment | EC | gene rule | PMID
ME2: Malic enzyme (NADP) | L-Malate + NADP+ → CO2 + NADPH + Pyruvate | cytosol | 1.1.1.40 | EIY44424_1 | -
PPA: Inorganic diphosphatase | H2O + Diphosphate → H+ + 2 Phosphate | cytosol | 3.6.1.1 | EIY46409_1 or EIY51308_1 | -
PPA2: Inorganic triphosphatase | H2O + Inorganic triphosphate → H+ + Phosphate + Diphosphate | cytosol | 3.6.1.25 | EIY46409_1 or EIY51308_1 | -
PPCK: Phosphoenolpyruvate carboxykinase | ATP + Oxaloacetate → ADP + CO2 + Phosphoenolpyruvate | cytosol | 4.1.1.49 | EIY41272_1 or EIY41286_1 | -